Methane metabolism in Fusobacterium animalis
Subsystem of 76859.52 (emmamglass/Bacterial_Pathogens_GENRE_Database), a genome-scale metabolic model of Fusobacterium animalis. It holds 4 reactions and 5 genes.
The model file names no subsystems; reactions are grouped by the subsystem or pathway that their identifiers have in BiGG, VMH, KEGG or MetaCyc, so a group may be only a fragment of its pathway.
The model names genes by KEGG entries, such as dax:FDQ92_14660. These are probably homologs, not this organism's own genes.

- NADP + Formate → NADPH + CO2 in the cytosol. Formate dehydrogenase (NADP+) (EC 1.17.1.10, 1.2.1.43), encoded by dax:FDQ92_14660.
- Glycerone-phosphate + Glyceraldehyde3-phosphate ⇌ D-fructose-1,6-bisphosphate in the cytosol. Fructose-Bisphosphate Aldolase, Putative (EC 4.1.2.13), encoded by fne:FSDG_00042.
- D-fructose-1,6-bisphosphate + H2O ⇌ D-fructose-6-phosphate + Phosphate in the cytosol. Fructose-1,6-Bisphosphatase, Putative / D-Fructose-1,6-Bisphosphate 1-Phosphohydrolase, Putative / Fbpase, Putative (EC 3.1.3.11), encoded by fnu:FN1159 or fus:HMPREF0409_00787.
- ATP + D-fructose-6-phosphate ⇌ ADP + H+ + D-fructose-1,6-bisphosphate in the cytosol. Phosphofructokinase (EC 2.7.1.11), encoded by fus:HMPREF0409_01572.

Genes: fnu:FN1159, fus:HMPREF0409_00787, dax:FDQ92_14660, fne:FSDG_00042, fus:HMPREF0409_01572